Bifidobacterium shunt in Flagellimonas algicola
Subsystem of Allomuricauda_algicola (AuReMe/HoloInteract), a genome-scale metabolic model of Flagellimonas algicola. It holds 9 reactions and 13 genes.

reaction | equation | compartment | EC | gene rule | PMID
1TRANSKETO-RXN: transketolase | D-sedoheptulose 7-phosphate + D-glyceraldehyde 3-phosphate <-> D-ribose 5-phosphate + D-xylulose 5-phosphate | cytosol | - | FGG15_RS18510 | -
RIBULP3EPIM-RXN: ribulose-phosphate 3-epimerase | D-ribulose 5-phosphate <-> D-xylulose 5-phosphate | cytosol | - | FGG15_RS16790 | -
2PGADEHYDRAT-RXN: phosphopyruvate hydratase | 2-phospho-D-glycerate <-> phosphoenolpyruvate + H2O | cytosol | - | FGG15_RS08390 | -
PEPDEPHOS-RXN: pyruvate kinase | H+ + phosphoenolpyruvate + ADP -> pyruvate + ATP | cytosol | - | (FGG15_RS13720) or (FGG15_RS15260) | -
3PGAREARR-RXN: 2,3-bisphosphoglycerate-independent phosphoglycerate mutase | 2-phospho-D-glycerate <-> 3-phospho-D-glycerate | cytosol | - | FGG15_RS16580 | -
PHOSGLYPHOS-RXN: phosphoglycerate kinase | 3-phospho-D-glycerate + ATP <-> 3-phospho-D-glyceroyl phosphate + ADP | cytosol | - | FGG15_RS12845 | -
GAPOXNPHOSPHN-RXN: type I glyceraldehyde-3-phosphate dehydrogenase | D-glyceraldehyde 3-phosphate + phosphate + NAD+ <-> H+ + 3-phospho-D-glyceroyl phosphate + NADH | cytosol | - | (FGG15_RS19500) or (FGG15_RS04640) or (FGG15_RS15265) or (FGG15_RS01125) | -
PGLUCISOM-RXN: glucose-6-phosphate isomerase | α-D-glucose 6-phosphate <-> β-D-fructofuranose 6-phosphate | cytosol | - | FGG15_RS14140 | -
TRANSALDOL-RXN: transaldolase | D-sedoheptulose 7-phosphate + D-glyceraldehyde 3-phosphate <-> β-D-fructofuranose 6-phosphate + D-erythrose 4-phosphate | cytosol | - | FGG15_RS04300 | -